AGORA2 Acinetobacter baumannii OIFC180: ROS detoxification
Organism: Acinetobacter baumannii OIFC180
3 reactions and 8 genes.

1. Superoxide Dismutase (SPODM), EC 1.15.1.1
   2 H+ + 2 superoxide → Hydrogen peroxide + O2  (cytosol)
   Genes: ACIN5180_RS08685 or ACIN5180_RS10700

2. hydrogen peroxide reductase (thioredoxin) (THIORDXi), EC 1.11.1.7
   Hydrogen peroxide + Reduced thioredoxin → 2 H2O + Oxidized thioredoxin  (cytosol)
   Genes: ACIN5180_RS22610 or ACIN5180_RS23815

3. Hydrogen-Peroxide:Hydrogen-Peroxide Oxidoreductase Ec:1.11.1.6 (r0010)
   2 Hydrogen peroxide → 2 H2O + O2  (cytosol)
   Genes: ACIN5180_RS05500 or ACIN5180_RS19810 or ACIN5180_RS05170 or ACIN5180_RS14530

Genes: ACIN5180_RS08685, ACIN5180_RS10700, ACIN5180_RS22610, ACIN5180_RS23815, ACIN5180_RS05500, ACIN5180_RS19810, ACIN5180_RS05170, ACIN5180_RS14530